O-Antigen repeat unit biosynthesis - Geobacillus sp. GHH01
KEGG pathway ggh00542
Organism: Geobacillus sp. GHH01 (Prokaryotes > Bacteria > Bacilli > Geobacillus)
The steps and any description are KEGG's general ones. This genome's genes are matched to them by orthology.
Class: Metabolism > Glycan biosynthesis and metabolism

O-antigen is a repetitive glycan polymer synthesized as the most variable part in the lipopolysaccharide (LPS) biosynthesis (map00541). Structural diversity of O-antigen repeat units results from genetic diversity as summarized here for completely sequenced Escherichia coli genomes, many of which are for pathogenic strains.

Genes:
  tagO (GHH_c32440): putative undecaprenyl-phosphate N-acetylglucosaminyl 1-phosphate transferase [K02851; EC 2.7.8.33, 2.7.8.35]
